# Glycerolipid metabolism - Acinetobacter baumannii AB307-0294
KEGG pathway abb00561
Organism: Acinetobacter baumannii AB307-0294 (Prokaryotes > Bacteria > other Gammaproteobacteria > Acinetobacter)
Genes are placed on KEGG's reference pathway by orthology. The organism may not use every step.
Class: Metabolism > Lipid metabolism

Acylglycerol degradation (module M00098, partly present):
1. Triacylglycerol => 1,2-Diacyl-sn-glycerol. Triacylglycerol + H2O <=> 1,2-Diacyl-sn-glycerol + Fatty acid (R02250, EC 3.1.1.3). Catalysed by triacylglycerol lipase: lip (ABBFA_00353).
2. 1,2-Diacyl-sn-glycerol => 1-Acylglycerol. 1,2-Diacyl-sn-glycerol + H2O <=> 1-Acylglycerol + Fatty acid (R02687, EC 3.1.1.3). Catalysed by triacylglycerol lipase: lip.
3. 1-Acylglycerol => Glycerol. Reaction R01351. No gene is listed for this step.

Further reactions:
- sn-Glycerol 3-phosphate => 1-Acyl-sn-glycerol 3-phosphate. sn-Glycerol 3-phosphate + Acyl-CoA <=> 1-Acyl-sn-glycerol 3-phosphate + CoA (R00851, EC 2.3.1.15). Catalysed by glycerol-3-phosphate O-acyltransferase: plsB (ABBFA_00422).
- 1,2-Diacyl-sn-glycerol => Triacylglycerol. Triacylglycerol + CoA <=> 1,2-Diacyl-sn-glycerol + Acyl-CoA (R02251, EC 2.3.1.20). Catalysed by wax synthase / diacylglycerol O-acyltransferase: wax-dgaT (ABBFA_00691).
- Glycerol => sn-Glycerol 3-phosphate. ATP + Glycerol <=> ADP + sn-Glycerol 3-phosphate (R00847, EC 2.7.1.30). Catalysed by glycerol kinase: glpK (ABBFA_00797).
- 1,2-Diacyl-sn-glycerol => Phosphatidate. ATP + 1,2-Diacyl-sn-glycerol <=> ADP + Phosphatidate (R02240, EC 2.7.1.107). Catalysed by diacylglycerol kinase (ATP): dgkA (ABBFA_00805).
- D-Glycerate => 2-Phospho-D-glycerate. D-Glycerate + ATP <=> 2-Phospho-D-glycerate + ADP (R08572, EC 2.7.1.165). Catalysed by glycerate 2-kinase: garK (ABBFA_00828).
